AGORA 1.03 Proteus penneri ATCC 35198: Transport, extracellular (part 1 of 2)
Organism: Proteus penneri ATCC 35198
189 reactions and 190 genes.

1. 1,3-propanediol transporter via diffusion (13PPDt)
   Propane-1,3-diol [extracellular space] <=> Propane-1,3-diol [cytosol]

2. meso-2,6-Diaminoheptanedioate transport via proton symport, reversible (26DAPt2r)
   meso-2,6-Diaminoheptanedioate [extracellular space] + H+ [extracellular space] <=> meso-2,6-Diaminoheptanedioate [cytosol] + H+ [cytosol]

3. L-Dopa transport in via proton symport (34DHPHEt2)
   L-dopa [extracellular space] + H+ [extracellular space] => L-dopa [cytosol] + H+ [cytosol]

4. 3-Methyl-2-oxopentanoate transport via proton symport reversible (3MOPt2r)
   3-methyl-2-oxopentanoate [extracellular space] + H+ [extracellular space] <=> 3-methyl-2-oxopentanoate [cytosol] + H+ [cytosol]

5. 4-aminobenzoic acid transport via proton symport (4ABZt2)
   4-Aminobenzoate [extracellular space] + H+ [extracellular space] => 4-Aminobenzoate [cytosol] + H+ [cytosol]

6. 4-Hydroxybenzoate transport via proton symport (4HBZt2)
   4-hydroxybenzoate [extracellular space] + H+ [extracellular space] <=> 4-hydroxybenzoate [cytosol] + H+ [cytosol]

7. L-Dopa transport in via proton symport (5HTRPt2)
   5-hydroxy-L-tryptophan [extracellular space] + H+ [extracellular space] => 5-hydroxy-L-tryptophan [cytosol] + H+ [cytosol]

8. Acetaldehyde Reversible Transport (ACALDt)
   acetaldehyde [extracellular space] <=> acetaldehyde [cytosol]

9. N-Acetyl-D-glucosamine transport via PEP:Pyr PTS (ACGApts)
   N-acetyl-D-glucosamine [extracellular space] + Phosphoenolpyruvate [cytosol] => N-acetyl-D-glucosamine 6-phosphate(2-) [cytosol] + pyruvate [cytosol]
   Genes: (g.1703.peg.4633 or g.1703.peg.4180) and g.1703.peg.3196 and (g.1703.peg.4180 or g.1703.peg.4633) and (g.1703.peg.3824 or g.1703.peg.3083)

10. acetate transporter (ACtr)
   acetate [extracellular space] <=> acetate [cytosol]

11. Adenosine Transport Cnt3 (ADNCNT3tc)
   Adenosine [extracellular space] + H+ [extracellular space] <=> Adenosine [cytosol] + H+ [cytosol]
   Genes: (g.1703.peg.2216 or g.1703.peg.3002) or (g.1703.peg.895 or g.1703.peg.238)

12. Adenosylcobalamin transport via ABC system (ADOCBLabc)
   Adenosylcobalamin [extracellular space] + ATP [cytosol] + H2O [cytosol] => Adenosylcobalamin [cytosol] + ADP [cytosol] + H+ [cytosol] + phosphate [cytosol]
   Genes: g.1703.peg.3502 and g.1703.peg.3596 and g.1703.peg.1772

13. 2-oxoglutarate reversible transport via symport (AKGt2r)
   2-Oxoglutarate [extracellular space] + H+ [extracellular space] <=> 2-Oxoglutarate [cytosol] + H+ [cytosol]
   Genes: g.1703.peg.838

14. L-alanyl-L-aspartate transport via ABC system (ALAASPabc)
   L-alanyl-L-aspartate [extracellular space] + ATP [cytosol] + H2O [cytosol] => ADP [cytosol] + L-alanyl-L-aspartate [cytosol] + H+ [cytosol] + phosphate [cytosol]
   Genes: (g.1703.peg.2560 or g.1703.peg.2226) or g.1703.peg.2494 or (g.1703.peg.2674 or g.1703.peg.2383) or (g.1703.peg.2197 or g.1703.peg.2852 or g.1703.peg.2069 or g.1703.peg.386) or (g.1703.peg.2542 or g.1703.peg.2643 or g.1703.peg.2931 or g.1703.peg.2812 or g.1703.peg.2413)

15. L-alanyl-L-glutamine transport via ABC system (ALAGLNabc)
   L-alanyl-L-glutamine [extracellular space] + ATP [cytosol] + H2O [cytosol] => ADP [cytosol] + L-alanyl-L-glutamine [cytosol] + H+ [cytosol] + phosphate [cytosol]
   Genes: (g.1703.peg.2226 or g.1703.peg.2560) or g.1703.peg.2494 or (g.1703.peg.2674 or g.1703.peg.2383) or (g.1703.peg.2197 or g.1703.peg.386 or g.1703.peg.2852 or g.1703.peg.2069) or (g.1703.peg.2643 or g.1703.peg.2542 or g.1703.peg.2413 or g.1703.peg.2812 or g.1703.peg.2931)

16. L-alanyl-L-glutamate transport via ABC system (ALAGLUabc)
   L-alanyl-L-glutamate [extracellular space] + ATP [cytosol] + H2O [cytosol] => ADP [cytosol] + L-alanyl-L-glutamate [cytosol] + H+ [cytosol] + phosphate [cytosol]
   Genes: (g.1703.peg.2226 or g.1703.peg.2560) or g.1703.peg.2494 or (g.1703.peg.2383 or g.1703.peg.2674) or (g.1703.peg.2197 or g.1703.peg.386 or g.1703.peg.2069 or g.1703.peg.2852) or (g.1703.peg.2542 or g.1703.peg.2643 or g.1703.peg.2413 or g.1703.peg.2812 or g.1703.peg.2931)

17. L-alanylglycine transport via ABC system (ALAGLYabc)
   L-alanylglycine [extracellular space] + ATP [cytosol] + H2O [cytosol] => ADP [cytosol] + L-alanylglycine [cytosol] + H+ [cytosol] + phosphate [cytosol]
   Genes: (g.1703.peg.2560 or g.1703.peg.2226) or g.1703.peg.2494 or (g.1703.peg.2674 or g.1703.peg.2383) or (g.1703.peg.2852 or g.1703.peg.2069 or g.1703.peg.386 or g.1703.peg.2197) or (g.1703.peg.2413 or g.1703.peg.2812 or g.1703.peg.2931 or g.1703.peg.2542 or g.1703.peg.2643)

18. L-alanyl-L-histidine transport via ABC system (ALAHISabc)
   L-alanyl-L-histidine [extracellular space] + ATP [cytosol] + H2O [cytosol] => ADP [cytosol] + L-alanyl-L-histidine [cytosol] + H+ [cytosol] + phosphate [cytosol]
   Genes: (g.1703.peg.2226 or g.1703.peg.2560) or g.1703.peg.2494 or (g.1703.peg.2674 or g.1703.peg.2383) or (g.1703.peg.386 or g.1703.peg.2069 or g.1703.peg.2852 or g.1703.peg.2197) or (g.1703.peg.2643 or g.1703.peg.2542 or g.1703.peg.2413 or g.1703.peg.2931 or g.1703.peg.2812)

19. L-alanyl-L-leucine transport via ABC system (ALALEUabc)
   L-alanyl-L-leucine [extracellular space] + ATP [cytosol] + H2O [cytosol] => ADP [cytosol] + L-alanyl-L-leucine [cytosol] + H+ [cytosol] + phosphate [cytosol]
   Genes: (g.1703.peg.2226 or g.1703.peg.2560) or g.1703.peg.2494 or (g.1703.peg.2383 or g.1703.peg.2674) or (g.1703.peg.386 or g.1703.peg.2069 or g.1703.peg.2852 or g.1703.peg.2197) or (g.1703.peg.2542 or g.1703.peg.2643 or g.1703.peg.2413 or g.1703.peg.2812 or g.1703.peg.2931)

20. L-alanyl-L-threonine transport via ABC system (ALATHRabc)
   L-alanyl-L-threonine [extracellular space] + ATP [cytosol] + H2O [cytosol] => ADP [cytosol] + L-alanyl-L-threonine [cytosol] + H+ [cytosol] + phosphate [cytosol]
   Genes: (g.1703.peg.2560 or g.1703.peg.2226) or g.1703.peg.2494 or (g.1703.peg.2383 or g.1703.peg.2674) or (g.1703.peg.386 or g.1703.peg.2852 or g.1703.peg.2069 or g.1703.peg.2197) or (g.1703.peg.2643 or g.1703.peg.2542 or g.1703.peg.2931 or g.1703.peg.2812 or g.1703.peg.2413)

21. L-Alanine Reversible Transport via Proton Symport (ALAt2r)
   L-alanine [extracellular space] + H+ [extracellular space] <=> L-alanine [cytosol] + H+ [cytosol]

22. arbutin transport via PEP:Pyr PTS (ARBTpts)
   Arbutin [extracellular space] + Phosphoenolpyruvate [cytosol] => Arbutin 6-phosphate [cytosol] + pyruvate [cytosol]
   Genes: (g.1703.peg.3824 or g.1703.peg.3083) and unknown genes and g.1703.peg.3196

23. L-arginine transport via ABC system (ARGabc), EC 3.6.3.21
   L-argininium(1+) [extracellular space] + ATP [cytosol] + H2O [cytosol] => ADP [cytosol] + L-argininium(1+) [cytosol] + H+ [cytosol] + phosphate [cytosol]
   Genes: g.1703.peg.3121 or g.1703.peg.3321 or g.1703.peg.3923

24. Y+Lat2 Utilized Transport (r1667)
   L-argininium(1+) [extracellular space] + Ornithine [cytosol] <=> L-argininium(1+) [cytosol] + Ornithine [extracellular space]
   Genes: g.1703.peg.2381 or g.1703.peg.1101 or g.1703.peg.283 or g.1703.peg.112 or g.1703.peg.983

25. L arginine transport in via proton symport (ARGt2)
   L-argininium(1+) [extracellular space] + H+ [extracellular space] => L-argininium(1+) [cytosol] + H+ [cytosol]

26. L-asparagine reversible transport via proton symport (ASNt2r)
   L-asparagine [extracellular space] + H+ [extracellular space] <=> L-asparagine [cytosol] + H+ [cytosol]

27. arsenite transport via diffusion (ASO3t)
   arsenite [extracellular space] <=> arsenite [cytosol]
   Genes: g.1703.peg.3425

28. Arsenate transport via permease (ASO4t)
   arsenate [extracellular space] <=> arsenate [cytosol]
   Genes: g.1703.peg.3425

29. L-aspartate transport via ABC system (ASPabc), EC 3.6.3.21
   L-aspartate(1-) [extracellular space] + ATP [cytosol] + H2O [cytosol] => ADP [cytosol] + L-aspartate(1-) [cytosol] + H+ [cytosol] + phosphate [cytosol]
   Genes: g.1703.peg.4048 and g.1703.peg.4706 and g.1703.peg.4186 and (g.1703.peg.591 or g.1703.peg.4657 or g.1703.peg.4033)

30. L-asparate transport via proton symport (3 H) (ASPt2_3)
   L-aspartate(1-) [extracellular space] + 3 H+ [extracellular space] => L-aspartate(1-) [cytosol] + 3 H+ [cytosol]
   Genes: g.1703.peg.2664 and g.1703.peg.726

31. Transport of (R)-3-hydroxybutanoate [extraorganism-cytosol](passive) (BHBtp)
   (R)-3-hydroxybutyrate [extracellular space] <=> (R)-3-hydroxybutyrate [cytosol]
   Genes: g.1703.peg.2062

32. Calcium transport via proton antiport, irreversible (CAt4i)
   calcium(2+) [extracellular space] + H+ [cytosol] => calcium(2+) [cytosol] + H+ [extracellular space]
   Genes: unknown gene

33. Cob(1)alamin transport via ABC system (CBL1abc), EC 3.6.3.33
   ATP [cytosol] + Cob(I)alamin [extracellular space] + H2O [cytosol] => ADP [cytosol] + Cob(I)alamin [cytosol] + H+ [cytosol] + phosphate [cytosol]
   Genes: g.1703.peg.595 and g.1703.peg.1772 and g.1703.peg.3596 and g.1703.peg.3502

34. Cob(II)alamin transport via ABC system (CBL2abc)
   ATP [cytosol] + Cob(II)alamin [extracellular space] + H2O [cytosol] => ADP [cytosol] + Cob(II)alamin [cytosol] + H+ [cytosol] + phosphate [cytosol]
   Genes: g.1703.peg.1772 and g.1703.peg.3596 and g.1703.peg.3502

35. cadmium transport out via ABC system (CD2abc1), EC 3.6.3.3, 3.6.3.46
   ATP [cytosol] + Cadmium [cytosol] + H2O [cytosol] => ADP [cytosol] + Cadmium [extracellular space] + H+ [cytosol] + phosphate [cytosol]
   Genes: g.1703.peg.696 or g.1703.peg.1763

36. L-cysteinylglycine transport via ABC system (CGLYabc)
   ATP [cytosol] + L-cysteinylglycine [extracellular space] + H2O [cytosol] => ADP [cytosol] + L-cysteinylglycine [cytosol] + H+ [cytosol] + phosphate [cytosol]
   Genes: (g.1703.peg.2226 or g.1703.peg.2560) or g.1703.peg.2494 or (g.1703.peg.2383 or g.1703.peg.2674) or (g.1703.peg.2197 or g.1703.peg.386 or g.1703.peg.2852 or g.1703.peg.2069) or (g.1703.peg.2542 or g.1703.peg.2643 or g.1703.peg.2413 or g.1703.peg.2931 or g.1703.peg.2812)

37. choline transport via proton symport, reversible (CHLt2r)
   Choline [extracellular space] + H+ [extracellular space] <=> Choline [cytosol] + H+ [cytosol]
   Genes: g.1703.peg.705 or g.1703.peg.2159 or g.1703.peg.2737

38. CO2 Transporter via Diffusion (CO2t)
   CO2 [extracellular space] <=> CO2 [cytosol]
   Genes: unknown gene

39. cobalt transport in/out via permease (no H+) (COBALTt5)
   Co2+ [cytosol] <=> Co2+ [extracellular space]
   Genes: unknown gene

40. L-carnitine transport via ABC system (CRNabc)
   ATP [cytosol] + L-Carnitine [extracellular space] + H2O [cytosol] => ADP [cytosol] + L-Carnitine [cytosol] + H+ [cytosol] + phosphate [cytosol]

41. Carnitine/butyrobetaine antiporter (CRNt7)
   L-Carnitine [extracellular space] + gamma-butyrobetaine [cytosol] <=> L-Carnitine [cytosol] + gamma-butyrobetaine [extracellular space]
   Genes: g.1703.peg.2591

42. cytosine transport in via proton symport (CSNt2)
   cytosine [extracellular space] + H+ [extracellular space] => cytosine [cytosol] + H+ [cytosol]
   Genes: unknown gene and (g.1703.peg.2195 or g.1703.peg.2377)

43. Crotonobetaine transport (CTBTt)
   crotonobetaine [cytosol] => crotonobetaine [extracellular space]

44. Cyanate transport via proton symport (CYNTt2)
   Cyanate [extracellular space] + H+ [extracellular space] => Cyanate [cytosol] + H+ [cytosol]
   Genes: g.1703.peg.1491

45. L-cysteine reversible transport via proton symport (CYSt2r)
   L-cysteine [extracellular space] + H+ [extracellular space] <=> L-cysteine [cytosol] + H+ [cytosol]

46. Cytidine Transport in via Proton Symport, Reversible (CYTDt2r)
   Cytidine [extracellular space] + H+ [extracellular space] <=> Cytidine [cytosol] + H+ [cytosol]
   Genes: (g.1703.peg.3002 or g.1703.peg.2216) or (g.1703.peg.238 or g.1703.peg.895)

47. deoxyadenosine transport in via proton symport reversible (DADNt2r)
   2-deoxyadenosine [extracellular space] + H+ [extracellular space] <=> 2-deoxyadenosine [cytosol] + H+ [cytosol]
   Genes: (g.1703.peg.2216 or g.1703.peg.3002) and (g.1703.peg.238 or g.1703.peg.895)

48. D-Alanine Transport via Proton Symport (DALAt2r)
   D-alanine [extracellular space] + H+ [extracellular space] <=> D-alanine [cytosol] + H+ [cytosol]
   Genes: (g.1703.peg.900 or g.1703.peg.354) or (unknown gene and (g.1703.peg.900 or g.1703.peg.354))

49. deoxycytidine transport in via proton symport reversible (DCYTt2r)
   Deoxycytidine [extracellular space] + H+ [extracellular space] <=> Deoxycytidine [cytosol] + H+ [cytosol]
   Genes: (g.1703.peg.2216 or g.1703.peg.3002) or (g.1703.peg.895 or g.1703.peg.238)

50. deoxyguanosine transport in via proton symport (DGSNt2)
   Deoxyguanosine [extracellular space] + H+ [extracellular space] => Deoxyguanosine [cytosol] + H+ [cytosol]
   Genes: (g.1703.peg.2216 or g.1703.peg.3002) or (g.1703.peg.895 or g.1703.peg.238)

51. deoxyinosine transport in via proton symport (DINSt2)
   Deoxyinosine [extracellular space] + H+ [extracellular space] => Deoxyinosine [cytosol] + H+ [cytosol]
   Genes: (g.1703.peg.3002 or g.1703.peg.2216) or (g.1703.peg.238 or g.1703.peg.895)

52. Dopamine transport out via proton symport (DOPAt2)
   dopaminium(1+) [cytosol] + H+ [cytosol] => dopaminium(1+) [extracellular space] + H+ [extracellular space]

53. Deoxyribose transport via ABC system (DRIBabc)
   ATP [cytosol] + 2-deoxy-D-ribose [extracellular space] + H2O [cytosol] => ADP [cytosol] + 2-deoxy-D-ribose [cytosol] + H+ [cytosol] + phosphate [cytosol]
   Genes: g.1703.peg.1192 and (g.1703.peg.1290 or g.1703.peg.1418) and (g.1703.peg.1968 or g.1703.peg.1570 or g.1703.peg.1845) and g.1703.peg.1040

54. d_Serine transport via proton symport (DSERt2r)
   H+ [extracellular space] + D-serine [extracellular space] <=> H+ [cytosol] + D-serine [cytosol]
   Genes: g.1703.peg.900 or g.1703.peg.354

55. deoxyuridine transport in via proton symport (DURIt2)
   Deoxyuridine [extracellular space] + H+ [extracellular space] => Deoxyuridine [cytosol] + H+ [cytosol]
   Genes: (g.1703.peg.3002 or g.1703.peg.2216) or (g.1703.peg.238 or g.1703.peg.895)

56. D-Lactate Transport via Proton Symport (D_LACt2)
   H+ [extracellular space] + (R)-lactate [extracellular space] <=> H+ [cytosol] + (R)-lactate [cytosol]

57. Ethanol Reversible Transport (ETOHt)
   ethanol [extracellular space] <=> ethanol [cytosol]

58. iron (II) transport via ABC system (FE2abc)
   ATP [cytosol] + Fe2+ [extracellular space] + H2O [cytosol] => ADP [cytosol] + Fe2+ [cytosol] + H+ [cytosol] + phosphate [cytosol]
   Genes: g.1703.peg.262

59. Fe2 NAD oxidoreductase (FE2DH)
   2 Fe2+ + H+ + NAD+ <=> 2 Fe3+ + NADH  (cytosol)
   Genes: g.1703.peg.3681 or g.1703.peg.3943

60. iron (III) transport via ABC system (FE3abc), EC 3.6.3.30
   ATP [cytosol] + Fe3+ [extracellular space] + H2O [cytosol] => ADP [cytosol] + Fe3+ [cytosol] + H+ [cytosol] + phosphate [cytosol]
   Genes: unknown gene

61. iron III transport (FE3t4)
   Fe3+ [extracellular space] => Fe3+ [cytosol]
   Genes: (g.1703.peg.1668 or g.1703.peg.1809) and (g.1703.peg.1540 or g.1703.peg.1474)

62. iron (III) dicitrate transport via ABC system (FEDCabc)
   ATP [cytosol] + 2 Citrate [extracellular space] + Fe3+ [extracellular space] + H2O [cytosol] => ADP [cytosol] + 2 Citrate [cytosol] + Fe3+ [cytosol] + H+ [cytosol] + phosphate [cytosol]
   Genes: g.1703.peg.3365

63. formate transport in via proton symport (FORt2r)
   Formate [extracellular space] + H+ [extracellular space] <=> Formate [cytosol] + H+ [cytosol]
   Genes: g.1703.peg.3319 or g.1703.peg.3513

64. D-fructose transport via PEP:Pyr PTS (FRUpts)
   D-Fructose [extracellular space] + Phosphoenolpyruvate [cytosol] => D-Fructose 1-phosphate [cytosol] + pyruvate [cytosol]
   Genes: (g.1703.peg.3824 or g.1703.peg.3083) and unknown genes and g.1703.peg.3196

65. fumarate reversible transport via symport (FUMt2r)
   Fumarate [extracellular space] + H+ [extracellular space] <=> Fumarate [cytosol] + H+ [cytosol]
   Genes: g.1703.peg.3517 or g.1703.peg.3162

66. D-galactonate transport via proton symport, reversible (GALCTNt2r)
   D-Galactonate [extracellular space] + H+ [extracellular space] <=> D-Galactonate [cytosol] + H+ [cytosol]
   Genes: g.1703.peg.1983

67. Galactitol transport via PEP:Pyr PTS (GALTpts)
   galactitol [extracellular space] + Phosphoenolpyruvate [cytosol] => Galactitol 1-phosphate [cytosol] + pyruvate [cytosol]
   Genes: g.1703.peg.3196 and (g.1703.peg.3083 or g.1703.peg.3824) and unknown genes

68. D-galactose transport via ABC system (GALabc), EC 3.6.3.17
   ATP [cytosol] + D-Galactose [extracellular space] + H2O [cytosol] => ADP [cytosol] + D-Galactose [cytosol] + H+ [cytosol] + phosphate [cytosol]

69. D-glucosamine transport via PEP:Pyr PTS (GAMpts)
   D-Glucosamine [extracellular space] + Phosphoenolpyruvate [cytosol] => D-Glucosamine 6-phosphate [cytosol] + pyruvate [cytosol]
   Genes: (g.1703.peg.3083 or g.1703.peg.3824) and g.1703.peg.3196

70. gamma-butyrobetaine transport (GBBTNt)
   gamma-butyrobetaine [cytosol] => gamma-butyrobetaine [extracellular space]

71. Glycoaldehydye reversible transport (GCALDt)
   glycolaldehyde [extracellular space] <=> glycolaldehyde [cytosol]

72. D-glucose transport via ABC system (GLCabc), EC 3.6.3.17
   ATP [cytosol] + D-glucose [extracellular space] + H2O [cytosol] => ADP [cytosol] + D-glucose [cytosol] + H+ [cytosol] + phosphate [cytosol]

73. D-glucose transport via PEP:Pyr PTS (GLCpts)
   D-glucose [extracellular space] + Phosphoenolpyruvate [cytosol] => D-Glucose 6-phosphate [cytosol] + pyruvate [cytosol]
   Genes: (g.1703.peg.3821 and g.1703.peg.2430 and g.1703.peg.2430) or (g.1703.peg.2430 and (g.1703.peg.3083 or g.1703.peg.3824) and g.1703.peg.3821 and g.1703.peg.3196 and g.1703.peg.2430) or (g.1703.peg.517 and g.1703.peg.517)

74. L-glutamine reversible transport via proton symport (GLNt2r)
   L-glutamine [extracellular space] + H+ [extracellular space] <=> L-glutamine [cytosol] + H+ [cytosol]

75. L-glutamate transport via ABC system (GLUabc), EC 3.6.3.21
   ATP [cytosol] + L-glutamate(1-) [extracellular space] + H2O [cytosol] => ADP [cytosol] + L-glutamate(1-) [cytosol] + H+ [cytosol] + phosphate [cytosol]
   Genes: g.1703.peg.4048 and g.1703.peg.4706 and g.1703.peg.4186 and (g.1703.peg.591 or g.1703.peg.4657 or g.1703.peg.4033)

76. L-glutamate transport via proton symport, reversible (GLUt2r)
   L-glutamate(1-) [extracellular space] + H+ [extracellular space] <=> L-glutamate(1-) [cytosol] + H+ [cytosol]

77. Glycyl-L-asparagine transport via ABC system (GLYASNabc)
   ATP [cytosol] + Glycyl-L-asparagine [extracellular space] + H2O [cytosol] => ADP [cytosol] + Glycyl-L-asparagine [cytosol] + H+ [cytosol] + phosphate [cytosol]
   Genes: (g.1703.peg.2226 or g.1703.peg.2560) or g.1703.peg.2494 or (g.1703.peg.2383 or g.1703.peg.2674) or (g.1703.peg.2197 or g.1703.peg.2852 or g.1703.peg.2069 or g.1703.peg.386) or (g.1703.peg.2643 or g.1703.peg.2542 or g.1703.peg.2812 or g.1703.peg.2931 or g.1703.peg.2413)

78. Glycyl-L-aspartate transport via ABC system (GLYASPabc)
   ATP [cytosol] + Glycyl-L-aspartate [extracellular space] + H2O [cytosol] => ADP [cytosol] + Glycyl-L-aspartate [cytosol] + H+ [cytosol] + phosphate [cytosol]
   Genes: (g.1703.peg.2226 or g.1703.peg.2560) or g.1703.peg.2494 or (g.1703.peg.2383 or g.1703.peg.2674) or (g.1703.peg.2197 or g.1703.peg.386 or g.1703.peg.2069 or g.1703.peg.2852) or (g.1703.peg.2812 or g.1703.peg.2931 or g.1703.peg.2413 or g.1703.peg.2643 or g.1703.peg.2542)

79. Glycine betaine transport via ABC system (GLYBabc)
   ATP [cytosol] + glycine betaine [extracellular space] + H2O [cytosol] => ADP [cytosol] + glycine betaine [cytosol] + H+ [cytosol] + phosphate [cytosol]
   Genes: g.1703.peg.4161 or g.1703.peg.4720

80. sn-Glycerol 3-phosphate transport via ABC system (GLYC3Pabc), EC 3.6.3.20
   ATP [cytosol] + Glycerol 3-phosphate [extracellular space] + H2O [cytosol] => ADP [cytosol] + Glycerol 3-phosphate [cytosol] + H+ [cytosol] + phosphate [cytosol]
   Genes: g.1703.peg.1137 or (g.1703.peg.1278 or g.1703.peg.1807) or g.1703.peg.1611 or g.1703.peg.1440

81. glycerol-3-phosphate transport in via proton symport (GLYC3Pt)
   Glycerol 3-phosphate [extracellular space] + H+ [extracellular space] <=> Glycerol 3-phosphate [cytosol] + H+ [cytosol]
   Genes: g.1703.peg.1520 or g.1703.peg.1483

82. glycolate transport via proton symport, reversible (GLYCLTt2r)
   glycolate [extracellular space] + H+ [extracellular space] <=> glycolate [cytosol] + H+ [cytosol]

83. Gly-Cys ABC transporter (GLYCYSabc)
   ATP [cytosol] + Gly-Cys [extracellular space] + H2O [cytosol] => ADP [cytosol] + Gly-Cys [cytosol] + H+ [cytosol] + phosphate [cytosol]
   Genes: (g.1703.peg.2226 or g.1703.peg.2560) or g.1703.peg.2494 or (g.1703.peg.2383 or g.1703.peg.2674) or (g.1703.peg.2197 or g.1703.peg.386 or g.1703.peg.2852 or g.1703.peg.2069) or (g.1703.peg.2931 or g.1703.peg.2812 or g.1703.peg.2413 or g.1703.peg.2542 or g.1703.peg.2643)

84. Glycerol Transport via Channel (GLYCt)
   Glycerol [cytosol] <=> Glycerol [extracellular space]
   Genes: g.1703.peg.76

85. Glycyl-L-glutamine transport via ABC system (GLYGLNabc)
   ATP [cytosol] + Glycyl-L-glutamine [extracellular space] + H2O [cytosol] => ADP [cytosol] + Glycyl-L-glutamine [cytosol] + H+ [cytosol] + phosphate [cytosol]
   Genes: (g.1703.peg.2560 or g.1703.peg.2226) or g.1703.peg.2494 or (g.1703.peg.2674 or g.1703.peg.2383) or (g.1703.peg.2197 or g.1703.peg.2069 or g.1703.peg.2852 or g.1703.peg.386) or (g.1703.peg.2812 or g.1703.peg.2931 or g.1703.peg.2413 or g.1703.peg.2542 or g.1703.peg.2643)

86. Glycyl-L-glutamate transport via ABC system (GLYGLUabc)
   ATP [cytosol] + Glycyl-L-glutamate [extracellular space] + H2O [cytosol] => ADP [cytosol] + Glycyl-L-glutamate [cytosol] + H+ [cytosol] + phosphate [cytosol]
   Genes: (g.1703.peg.2560 or g.1703.peg.2226) or g.1703.peg.2494 or (g.1703.peg.2674 or g.1703.peg.2383) or (g.1703.peg.2852 or g.1703.peg.2069 or g.1703.peg.386 or g.1703.peg.2197) or (g.1703.peg.2931 or g.1703.peg.2812 or g.1703.peg.2413 or g.1703.peg.2643 or g.1703.peg.2542)

87. Transport of Glycylleucine by the Apical Pept1 Amino Acid Transporters (GLYLEUPEPT1tc)
   Glycylleucine [extracellular space] + H+ [extracellular space] => Glycylleucine [cytosol] + H+ [cytosol]
   Genes: (g.1703.peg.2226 or g.1703.peg.2560) or g.1703.peg.2494 or (g.1703.peg.2674 or g.1703.peg.2383) or (g.1703.peg.2197 or g.1703.peg.386 or g.1703.peg.2069 or g.1703.peg.2852) or (g.1703.peg.2542 or g.1703.peg.2643 or g.1703.peg.2413 or g.1703.peg.2812 or g.1703.peg.2931)

88. Glycyl-L-methionine transport via ABC system (GLYMETabc)
   ATP [cytosol] + Glycyl-L-methionine [extracellular space] + H2O [cytosol] => ADP [cytosol] + Glycyl-L-methionine [cytosol] + H+ [cytosol] + phosphate [cytosol]
   Genes: (g.1703.peg.2560 or g.1703.peg.2226) or g.1703.peg.2494 or (g.1703.peg.2383 or g.1703.peg.2674) or (g.1703.peg.2197 or g.1703.peg.386 or g.1703.peg.2069 or g.1703.peg.2852) or (g.1703.peg.2542 or g.1703.peg.2643 or g.1703.peg.2931 or g.1703.peg.2812 or g.1703.peg.2413)

89. Glycyl-L-phenylalanine transport via ABC system (GLYPHEabc)
   ATP [cytosol] + Glycylphenylalanine [extracellular space] + H2O [cytosol] => ADP [cytosol] + Glycylphenylalanine [cytosol] + H+ [cytosol] + phosphate [cytosol]
   Genes: (g.1703.peg.2226 or g.1703.peg.2560) or g.1703.peg.2494 or (g.1703.peg.2674 or g.1703.peg.2383) or (g.1703.peg.2069 or g.1703.peg.2852 or g.1703.peg.386 or g.1703.peg.2197) or (g.1703.peg.2643 or g.1703.peg.2542 or g.1703.peg.2413 or g.1703.peg.2812 or g.1703.peg.2931)